One subsystem of E. coli iJR904 (bioasp/meneco-pp), a genome-scale metabolic model of an organism or community that the file does not name: 7 reactions.
The model file names no subsystems; reactions are grouped by the subsystem or pathway that their identifiers have in BiGG, VMH, KEGG or MetaCyc, so a group may be only a fragment of its pathway.

1. ALAt2rpp
   ala-L [periplasm] + H+ [periplasm] <=> H+ [cytosol] + ala-L [cytosol]

2. ASPt2rpp
   asp-L [periplasm] + H+ [periplasm] <=> H+ [cytosol] + asp-L [cytosol]

3. CYTDt2rpp
   Cytidine [periplasm] + H+ [periplasm] <=> H+ [cytosol] + Cytidine [cytosol]

4. GLYt2rpp
   Glycine [periplasm] + H+ [periplasm] <=> H+ [cytosol] + Glycine [cytosol]

5. THMDt2rpp
   H+ [periplasm] + Thymidine C10H14N2O5 [periplasm] <=> Thymidine C10H14N2O5 [cytosol] + H+ [cytosol]

6. URAt2rpp
   H+ [periplasm] + Uracil [periplasm] <=> H+ [cytosol] + Uracil [cytosol]

7. URIt2rpp
   H+ [periplasm] + Uridine [periplasm] <=> H+ [cytosol] + Uridine [cytosol]

Subsystem: Transport, periplasmatic